Pyruvate metabolism - Streptomyces sp. F41
KEGG pathway stfi00620
Organism: Streptomyces sp. F41 (Prokaryotes > Bacteria > Actinomycetota > Streptomyces)
Genes are placed on KEGG's reference pathway by orthology. The organism may not use every step.
Only part of this genome's gene assignments is listed here.
Class: Metabolism > Carbohydrate metabolism

Pyruvate oxidation, pyruvate => acetyl-CoA (module M00307, complete in this genome):
Step 1: Pyruvate + Thiamin diphosphate => 2-(alpha-Hydroxyethyl)thiamine diphosphate. Pyruvate + Thiamin diphosphate <=> 2-(alpha-Hydroxyethyl)thiamine diphosphate + CO2 (R00014, EC 1.2.4.1). Catalysed by pyruvate dehydrogenase E1 component: aceE (WID27_27520), aceE (WID27_28550).
Step 2: 2-(alpha-Hydroxyethyl)thiamine diphosphate + Enzyme N6-(lipoyl)lysine <=> [Dihydrolipoyllysine-residue acetyltransferase] S-acetyldihydrolipoyllysine + Thiamin diphosphate (R03270, EC 1.2.4.1). Catalysed by pyruvate dehydrogenase E1 component: aceE.
Step 3: [Dihydrolipoyllysine-residue acetyltransferase] S-acetyldihydrolipoyllysine <=> Acetyl-CoA + Enzyme N6-(dihydrolipoyl)lysine. Acetyl-CoA + Enzyme N6-(dihydrolipoyl)lysine <=> CoA + [Dihydrolipoyllysine-residue acetyltransferase] S-acetyldihydrolipoyllysine (R02569, EC 2.3.1.12). Catalysed by pyruvate dehydrogenase E2 component (dihydrolipoyllysine-residue acetyltransferase): sucB (WID27_28560).
  Alternative to steps 1-3: Pyruvate => Acetyl-CoA. Pyruvate + CoA + NAD+ <=> Acetyl-CoA + CO2 + NADH + H+ (R00209, EC 1.2.1.104). Catalysed by pyruvate dehydrogenase E1 component: aceE; dihydrolipoyl dehydrogenase: lpdA (WID27_28565); pyruvate dehydrogenase E2 component (dihydrolipoyllysine-residue acetyltransferase): sucB.
Step 4: Enzyme N6-(dihydrolipoyl)lysine <=> Enzyme N6-(lipoyl)lysine. Enzyme N6-(dihydrolipoyl)lysine + NAD+ <=> Enzyme N6-(lipoyl)lysine + NADH + H+ (R07618, EC 1.8.1.4). Catalysed by dihydrolipoyl dehydrogenase: lpdA.

C4-dicarboxylic acid cycle, NADP - malic enzyme type (module M00172, partly present):
Step 1: Phosphoenolpyruvate => Oxaloacetate. Orthophosphate + Oxaloacetate <=> H2O + Phosphoenolpyruvate + CO2 (R00345, EC 4.1.1.31). Catalysed by phosphoenolpyruvate carboxylase: ppc (WID27_23340).
Step 2: Oxaloacetate <=> (S)-Malate. Reaction R00343.
Step 3: (S)-Malate <=> Pyruvate + CO2. Reaction R00216.
Step 4: Pyruvate <=> Phosphoenolpyruvate. ATP + Pyruvate + Orthophosphate <=> AMP + Phosphoenolpyruvate + Diphosphate (R00206, EC 2.7.9.1). Catalysed by pyruvate, orthophosphate dikinase: ppdK (WID27_27045).

Further reactions:
  Acetyl-CoA <=> Acetyl phosphate. Acetyl-CoA + Orthophosphate <=> CoA + Acetyl phosphate (R00230, EC 2.3.1.8). Catalysed by phosphate acetyltransferase: pta (WID27_11050).
  Phosphoenolpyruvate => Pyruvate. ATP + Pyruvate <=> ADP + Phosphoenolpyruvate (R00200, EC 2.7.1.40). Catalysed by pyruvate kinase: pyk (WID27_11060), pyk (WID27_29525).
  Acetate <=> Acetyl-CoA. ATP + Acetate + CoA <=> ADP + Acetyl-CoA + Orthophosphate (R00229, EC 6.2.1.13). Catalysed by acetate---CoA ligase (ADP-forming): WID27_15510.
  Phosphoenolpyruvate => Pyruvate. Nucleoside triphosphate + Pyruvate <=> NDP + Phosphoenolpyruvate (R02320, EC 2.7.1.40). Catalysed by pyruvate kinase: pyk.

Modules complete in this genome:
  Phosphate acetyltransferase-acetate kinase pathway, acetyl-CoA => acetate (M00579)
  Pyruvate oxidation, pyruvate => acetyl-CoA (M00307)
